One subsystem of Model Exported from COBRA Toolbox (emilpaulitz/PCM), a genome-scale metabolic model of Arabidopsis thaliana: 3 reactions and 8 genes.

1. O-phospho-L-serine phosphohydrolase, EC 3.1.3.3
   H2O, water + O-Phosphoserine => Orthophosphate + Serine  (chloroplast)
   Genes: IHE45_08G007400
   Rhea 21208, 21209; KEGG R00582; MetaNetX MNXR162386

2. 3-Phospho-D-glycerate:NAD+ 2-oxidoreductase, EC 1.1.1.95
   Nicotinamide adenine dinucleotide + 3-Phosphoglycerate <=> Nicotinamide adenine dinucleotide - reduced + H+, proton + 3-Phosphohydroxypyruvate  (chloroplast)
   Genes: IHE45_08G071400 or IHE45_08G099800 or IHE45_16G045400 or lcl_JAFBII010000003.1_prot_KAH7688172.1_235 or lcl_JAFBII010000008.1_prot_KAH7674411.1_1118 or lcl_JAFBII010000008.1_prot_KAH7674849.1_1556
   Rhea 12641, 12642; KEGG R01513; MetaNetX MNXR102527

3. 3-Phosphoserine:2-oxoglutarate aminotransferase, EC 2.6.1.52
   alpha-Ketoglutarate, 2-Oxoglutarate + O-Phosphoserine <=> Glutamate + 3-Phosphohydroxypyruvate  (chloroplast)
   Genes: IHE45_19G064500
   Rhea 14329, 14330; KEGG R04173; MetaNetX MNXR162393

Subsystem: MetaCyc:L-serine biosynthesis I